GCF_964247825.1 (pascalaldo/bigg_models_data): Lipid Metabolism
Organism: an organism or community that the file does not name
5 reactions and 3 genes.
The model file names no subsystems; reactions are grouped by the subsystem or pathway that their identifiers have in BiGG, VMH, KEGG or MetaCyc, so a group may be only a fragment of its pathway.

1. 3-Methyl-2-oxopentanoate:lipoamide oxidoreductase(decarboxylating and acceptor-2-methylpropanoylating), EC 1.2.4.4
   (S)-3-Methyl-2-oxopentanoate + H+ + Lipoamide → S-(2-Methylbutanoyl)-dihydrolipoamide + CO2  (cytosol)

2. S-2-methylbutanoyl-CoA enzyme N6-dihydrolipoyllysine
   S-(2-Methylbutanoyl)-dihydrolipoamide + CoA ⇌ 2-Methylbutanoyl-CoA + Dihydrolipoamide  (cytosol)

3. Glycerate kinase
   ATP + (R)-Glycerate → 3-Phospho-D-glycerate + ADP + H+  (cytosol)
   Genes: CLOINNGCF_964247825_12855

4. Glycerol kinase (reversible)
   ATP + Glycerol → ADP + Glycerol 3-phosphate + H+  (cytosol)
   Genes: CLOINNGCF_964247825_00935

5. NAD diphosphatase, peroxisomal
   H2O + NAD+ ⇌ AMP + NMN + 2 H+  (cytosol)
   Genes: CLOINNGCF_964247825_10180